2702.338 (emmamglass/bacterialvaginosis_interactions): Alanine, aspartate and glutamate metabolism
Organism: Gardnerella vaginalis
11 reactions and 15 genes.
The model file names no subsystems; reactions are grouped by the subsystem or pathway that their identifiers have in BiGG, VMH, KEGG or MetaCyc, so a group may be only a fragment of its pathway.
Identifiers like gva:HMPREF0424_0674 are KEGG genes, often of other species, which seem to stand in for this genome's matching genes.

1. ARGSS, EC 6.3.4.5
   L-Aspartate + Citrulline + ATP => L-Argininosuccinate + PPi + AMP + 2 H+  (cytosol)
   Genes: gva:HMPREF0424_0674

2. 2-(Nomega-L-arginino)succinate arginine-lyase (fumarate-forming), EC 4.3.2.1
   L-Argininosuccinate <=> L-Arginine + Fumarate  (cytosol)
   Genes: gva:HMPREF0424_0675

3. Aspartate Racemase, EC 5.1.1.13
   L-Aspartate <=> D-Aspartate  (cytosol)
   Genes: gva:HMPREF0424_0465

4. 2-oxoglutarate-glutamate aminotransferase, EC 2.6.1.1
   2-Oxoglutarate + L-Aspartate <=> Oxaloacetate + L-Glutamate  (cytosol)
   Genes: gva:HMPREF0424_1220

5. Glutamate-Ammonia Ligase, EC 6.3.1.2
   ATP + NH3 + L-Glutamate => ADP + Phosphate + L-Glutamine + H+  (cytosol)
   Genes: gva:HMPREF0424_1140 or gva:HMPREF0424_1112

6. GLUN, EC 3.5.1.2, 3.5.1.38, 6.3.5.4
   H2O + L-Glutamine => NH3 + L-Glutamate  (cytosol)
   Genes: gva:HMPREF0424_0917 or haxi:HAALTHF_04080n or gva:HMPREF0424_0918

7. GOGAT, EC 1.4.1.13
   NADP + 2 L-Glutamate <=> NADPH + 2-Oxoglutarate + L-Glutamine + H+  (cytosol)
   Genes: mcg:GL4_3123 or dms:E8L03_11935

8. Glutamate Dehydrogenase 2, EC 1.4.1.3, 1.4.1.4
   H2O + NADP + L-Glutamate <=> NADPH + NH3 + 2-Oxoglutarate + H+  (cytosol)
   Genes: mcg:GL4_3123 or dms:E8L03_11935

9. ALT, EC 2.6.1.2
   2-Oxoglutarate + L-Alanine <=> Pyruvate + L-Glutamate  (cytosol)
   Genes: gva:HMPREF0424_0819 or gva:HMPREF0424_1311

10. Glucosamine--Fructose-6-Phosphate Aminotransferase (Isomerizing), EC 2.6.1.16
   L-Glutamine + D-fructose-6-phosphate <=> L-Glutamate + D-Glucosamine phosphate  (cytosol)
   Genes: gva:HMPREF0424_1065

11. AS, EC 6.3.5.4
   H2O + ATP + L-Aspartate + L-Glutamine => L-Asparagine + PPi + AMP + L-Glutamate + 2 H+  (cytosol)
   Genes: gva:HMPREF0424_0474

Genes: gva:HMPREF0424_0674, gva:HMPREF0424_0675, gva:HMPREF0424_1220, gva:HMPREF0424_0917, haxi:HAALTHF_04080n, gva:HMPREF0424_0918, gva:HMPREF0424_1140, gva:HMPREF0424_1112, mcg:GL4_3123, dms:E8L03_11935, gva:HMPREF0424_1065, gva:HMPREF0424_0819, gva:HMPREF0424_1311, gva:HMPREF0424_0474, gva:HMPREF0424_0465